Cardiolipin Biosynthesis CL(i-14:0/i-12:0/a-21:0/i-20:0) (SMP0061733, PW062685)

Organism: Homo sapiens
Category: Disease

Reactions
1. NADH + Dihydroxyacetone phosphate + Hydrogen Ion => NAD + Glycerol 3-phosphate; enzyme: Glycerol-3-phosphate dehydrogenase [NAD(+)], cytoplasmic (GPD1)
2. Isotetradecanoyl-CoA + Glycerol 3-phosphate => Coenzyme A + LPA(i-14:0/0:0); enzyme: Glycerol-3-phosphate acyltransferase 1, mitochondrial (GPAM)
3. LPA(i-14:0/0:0) + Isododecanoyl-CoA => Coenzyme A + PA(i-14:0/i-12:0); enzyme: 1-acyl-sn-glycerol-3-phosphate acyltransferase epsilon (AGPAT5)
4. PA(i-14:0/i-12:0) + Cytidine triphosphate => CDP-DG(i-14:0/i-12:0) + Pyrophosphate; enzyme: Phosphatidate cytidylyltransferase 2 (CDS2); EC 2.7.7.41
5. CDP-DG(i-14:0/i-12:0) + Glycerol 3-phosphate => Cytidine monophosphate + PGP(i-14:0/i-12:0); enzyme: CDP-diacylglycerol--glycerol-3-phosphate 3-phosphatidyltransferase, mitochondrial (PGS1); EC 2.7.8.5
6. Water + PGP(i-14:0/i-12:0) => PG(i-14:0/i-12:0) + Phosphate; enzyme: Phosphatidylglycerophosphatase and protein-tyrosine phosphatase 1 (PTPMT1)
7. PG(i-14:0/i-12:0) + CDP-DG(a-21:0/i-20:0) => Cytidine monophosphate + CL(i-14:0/i-12:0/a-21:0/i-20:0); enzyme: Cardiolipin synthase (CRLS1)

Linked pathways
Glycolysis via Dihydroxyacetone phosphate

Proteins
Phosphatidate cytidylyltransferase 2 (CDS2, O95674); Cardiolipin synthase (CRLS1, Q9UJA2); CDP-diacylglycerol--glycerol-3-phosphate 3-phosphatidyltransferase, mitochondrial (PGS1, Q32NB8); Glycerol-3-phosphate acyltransferase 1, mitochondrial (GPAM, Q9HCL2); Glycerol-3-phosphate dehydrogenase [NAD(+)], cytoplasmic (GPD1, P21695); Phosphatidylglycerophosphatase and protein-tyrosine phosphatase 1 (PTPMT1, Q8WUK0); 1-acyl-sn-glycerol-3-phosphate acyltransferase epsilon (AGPAT5, Q9NUQ2)

Metabolites
CDP-DG(a-21:0/i-20:0); CDP-DG(i-14:0/i-12:0); CL(i-14:0/i-12:0/a-21:0/i-20:0); Coenzyme A; Cytidine monophosphate; Cytidine triphosphate; Dihydroxyacetone phosphate; Glycerol 3-phosphate; Hydrogen Ion; Isododecanoyl-CoA; Isotetradecanoyl-CoA; LPA(i-14:0/0:0); NAD; NADH; PA(i-14:0/i-12:0); PG(i-14:0/i-12:0); PGP(i-14:0/i-12:0); Phosphate; Pyrophosphate; Water

Description
Cardiolipin (CL) is an important component of the inner mitochondrial membrane where it constitutes about 20% of the total lipid composition. It is essential for the optimal function of numerous enzymes that are involved in mitochondrial energy metabolism. (Wikipedia) Cardiolipin biosynthesis occurs mainly in the mitochondria, but there also exists an alternative synthesis route for CDP-diacylglycerol that takes place in the endoplasmic reticulum. This second route may supplement this pathway. All membrane-localized enzymes are coloured dark green in the image. First, dihydroxyacetone phosphate (or glycerone phosphate) from glycolysis is used by the cytosolic enzyme glycerol-3-phosphate dehydrogenase [NAD(+)] to synthesize sn-glycerol 3-phosphate. Second, the mitochondrial outer membrane enzyme glycerol-3-phosphate acyltransferase esterifies an acyl-group to the sn-1 position of sn-glycerol 3-phosphate to form 1-acyl-sn-glycerol 3-phosphate (lysophosphatidic acid or LPA). Third, the enzyme 1-acyl-sn-glycerol-3-phosphate acyltransferase converts LPA into phosphatidic acid (PA or 1,2-diacyl-sn-glycerol 3-phosphate) by esterifying an acyl-group to the sn-2 position of the glycerol backbone. PA is then transferred to the inner mitochondrial membrane to continue cardiolipin synthesis. Fourth, magnesium-dependent phosphatidate cytidylyltransferase catalyzes the conversion of PA into CDP-diacylglycerol. Fifth, CDP-diacylglycerol--glycerol-3-phosphate 3-phosphatidyltransferase synthesizes phosphatidylglycerophosphate (PGP). Sixth, phosphatidylglycerophosphatase and protein-tyrosine phosphatase dephosphorylates PGP to form phosphatidylglycerol (PG). Last, cardiolipin synthase catalyzes the synthesis of cardiolipin by transferring a phosphatidyl group from a second CDP-diacylglycerol to PG. It requires a divalent metal cation cofactor. Newly synthesized cardiolipins undergo remodeling, a process carried out by the enzyme tafazzin. A mutated tafazzin gene disrupts this post-synthetic remodeling and causes Barth syndrome (BTHS), an X-linked human disease (PMID: 16973164). BTHS patients seem to lack acyl specificity and consequently, many potential cardiolipin species can exist (PMID: 16226238).

References
PMID 16678169, PMID 21173190, PMID 22409430, PMID 18238778, PMID 16460752, PMID 24549054, PMID 7772607, PMID 14702039, PMID 17974005